A KEGG organism pathway
Organism: Shewanella eurypsychrophilus (Prokaryotes > Bacteria > other Gammaproteobacteria > Shewanella) (part 1 of 8)
Derived from the reference map by orthology, which does not show that the pathway is active here.

Reaction sequence 1
1. Acetyl-[acyl-carrier protein] + Malonyl-[acyl-carrier protein] <=> Acetoacetyl-[acp]. Acetyl-[acyl-carrier protein] + Malonyl-[acyl-carrier protein] <=> Acetoacetyl-[acp] + CO2 + Acyl-carrier protein (R04355, EC 2.3.1.179, 2.3.1.41). Catalysed by 3-oxoacyl-[acyl-carrier-protein] synthase I: fabB (FM038_008320), FM038_023685; 3-oxoacyl-[acyl-carrier-protein] synthase II: fabF (FM038_010150), FM038_023705.
2. Acetoacetyl-[acp] <=> (3R)-3-Hydroxybutanoyl-[acyl-carrier protein]. (3R)-3-Hydroxybutanoyl-[acyl-carrier protein] + NADP+ <=> Acetoacetyl-[acp] + NADPH + H+ (R04533, EC 1.1.1.100). Catalysed by 3-oxoacyl-[acyl-carrier protein] reductase: FM038_006945, fabG (FM038_010140), FM038_023695.
3. (3R)-3-Hydroxybutanoyl-[acyl-carrier protein] <=> But-2-enoyl-[acyl-carrier protein]. (3R)-3-Hydroxybutanoyl-[acyl-carrier protein] <=> But-2-enoyl-[acyl-carrier protein] + H2O (R04428, EC 4.2.1.59). Catalysed by 3-hydroxyacyl-[acyl-carrier protein] dehydratase / trans-2-decenoyl-[acyl-carrier protein] isomerase: fabA (FM038_013665); 3-hydroxyacyl-[acyl-carrier-protein] dehydratase: fabZ (FM038_016815).
4. But-2-enoyl-[acyl-carrier protein] <=> Butyryl-[acp]. Butyryl-[acp] + NAD+ <=> But-2-enoyl-[acyl-carrier protein] + NADH + H+ (R04429, EC 1.3.1.9). Catalysed by enoyl-[acyl-carrier protein] reductase / trans-2-enoyl-CoA reductase (NAD+): FM038_007660.
5. Butyryl-[acp] + Malonyl-[acyl-carrier protein] <=> 3-Oxohexanoyl-[acp]. Butyryl-[acp] + Malonyl-[acyl-carrier protein] <=> 3-Oxohexanoyl-[acp] + CO2 + Acyl-carrier protein (R04952, EC 2.3.1.179, 2.3.1.41). Catalysed by 3-oxoacyl-[acyl-carrier-protein] synthase I: fabB, FM038_023685; 3-oxoacyl-[acyl-carrier-protein] synthase II: fabF, FM038_023705.
6. 3-Oxohexanoyl-[acp] <=> (3R)-3-Hydroxyhexanoyl-[acyl-carrier protein]. (3R)-3-Hydroxyhexanoyl-[acyl-carrier protein] + NADP+ <=> 3-Oxohexanoyl-[acp] + NADPH + H+ (R04953, EC 1.1.1.100). Catalysed by 3-oxoacyl-[acyl-carrier protein] reductase: FM038_006945, fabG, FM038_023695.
7. (3R)-3-Hydroxyhexanoyl-[acyl-carrier protein] <=> trans-Hex-2-enoyl-[acp]. (3R)-3-Hydroxyhexanoyl-[acyl-carrier protein] <=> trans-Hex-2-enoyl-[acp] + H2O (R04954, EC 4.2.1.59). Catalysed by 3-hydroxyacyl-[acyl-carrier protein] dehydratase / trans-2-decenoyl-[acyl-carrier protein] isomerase: fabA; 3-hydroxyacyl-[acyl-carrier-protein] dehydratase: fabZ.
8. trans-Hex-2-enoyl-[acp] <=> Hexanoyl-[acp]. Hexanoyl-[acp] + NAD+ <=> trans-Hex-2-enoyl-[acp] + NADH + H+ (R04955, EC 1.3.1.9). Catalysed by enoyl-[acyl-carrier protein] reductase / trans-2-enoyl-CoA reductase (NAD+): FM038_007660.
9. Hexanoyl-[acp] + Malonyl-[acyl-carrier protein] <=> 3-Oxooctanoyl-[acp]. Hexanoyl-[acp] + Malonyl-[acyl-carrier protein] <=> 3-Oxooctanoyl-[acp] + CO2 + Acyl-carrier protein (R04957, EC 2.3.1.179, 2.3.1.41). Catalysed by 3-oxoacyl-[acyl-carrier-protein] synthase I: fabB, FM038_023685; 3-oxoacyl-[acyl-carrier-protein] synthase II: fabF, FM038_023705.
10. 3-Oxooctanoyl-[acp] <=> (3R)-3-Hydroxyoctanoyl-[acyl-carrier protein]. (3R)-3-Hydroxyoctanoyl-[acyl-carrier protein] + NADP+ <=> 3-Oxooctanoyl-[acp] + NADPH + H+ (R04536, EC 1.1.1.100). Catalysed by 3-oxoacyl-[acyl-carrier protein] reductase: FM038_006945, fabG, FM038_023695.
11. (3R)-3-Hydroxyoctanoyl-[acyl-carrier protein] <=> trans-Oct-2-enoyl-[acp]. (3R)-3-Hydroxyoctanoyl-[acyl-carrier protein] <=> trans-Oct-2-enoyl-[acp] + H2O (R04537, EC 4.2.1.59). Catalysed by 3-hydroxyacyl-[acyl-carrier protein] dehydratase / trans-2-decenoyl-[acyl-carrier protein] isomerase: fabA; 3-hydroxyacyl-[acyl-carrier-protein] dehydratase: fabZ.
12. trans-Oct-2-enoyl-[acp] <=> Octanoyl-[acp]. Octanoyl-[acp] + NAD+ <=> trans-Oct-2-enoyl-[acp] + NADH + H+ (R04958, EC 1.3.1.9). Catalysed by enoyl-[acyl-carrier protein] reductase / trans-2-enoyl-CoA reductase (NAD+): FM038_007660.
13. Octanoyl-[acp] + Malonyl-[acyl-carrier protein] <=> 3-Oxodecanoyl-[acp]. Octanoyl-[acp] + Malonyl-[acyl-carrier protein] <=> 3-Oxodecanoyl-[acp] + CO2 + Acyl-carrier protein (R04960, EC 2.3.1.179, 2.3.1.41). Catalysed by 3-oxoacyl-[acyl-carrier-protein] synthase I: fabB, FM038_023685; 3-oxoacyl-[acyl-carrier-protein] synthase II: fabF, FM038_023705.
14. 3-Oxodecanoyl-[acp] <=> (3R)-3-Hydroxydecanoyl-[acyl-carrier protein]. (3R)-3-Hydroxydecanoyl-[acyl-carrier protein] + NADP+ <=> 3-Oxodecanoyl-[acp] + NADPH (R04534, EC 1.1.1.100). Catalysed by 3-oxoacyl-[acyl-carrier protein] reductase: FM038_006945, fabG, FM038_023695.
15. (3R)-3-Hydroxydecanoyl-[acyl-carrier protein] <=> trans-Dec-2-enoyl-[acp]. (3R)-3-Hydroxydecanoyl-[acyl-carrier protein] <=> trans-Dec-2-enoyl-[acp] + H2O (R04535, EC 4.2.1.59). Catalysed by 3-hydroxyacyl-[acyl-carrier protein] dehydratase / trans-2-decenoyl-[acyl-carrier protein] isomerase: fabA; 3-hydroxyacyl-[acyl-carrier-protein] dehydratase: fabZ.
16. trans-Dec-2-enoyl-[acp] <=> Decanoyl-[acp]. Decanoyl-[acp] + NAD+ <=> trans-Dec-2-enoyl-[acp] + NADH + H+ (R04961, EC 1.3.1.9). Catalysed by enoyl-[acyl-carrier protein] reductase / trans-2-enoyl-CoA reductase (NAD+): FM038_007660.
17. Decanoyl-[acp] + Malonyl-[acyl-carrier protein] <=> 3-Oxododecanoyl-[acp]. Decanoyl-[acp] + Malonyl-[acyl-carrier protein] <=> 3-Oxododecanoyl-[acp] + CO2 + Acyl-carrier protein (R04963, EC 2.3.1.179, 2.3.1.41). Catalysed by 3-oxoacyl-[acyl-carrier-protein] synthase I: fabB, FM038_023685; 3-oxoacyl-[acyl-carrier-protein] synthase II: fabF, FM038_023705.
18. 3-Oxododecanoyl-[acp] <=> (3R)-3-Hydroxydodecanoyl-[acyl-carrier protein]. (3R)-3-Hydroxydodecanoyl-[acyl-carrier protein] + NADP+ <=> 3-Oxododecanoyl-[acp] + NADPH + H+ (R04964, EC 1.1.1.100). Catalysed by 3-oxoacyl-[acyl-carrier protein] reductase: FM038_006945, fabG, FM038_023695.
19. (3R)-3-Hydroxydodecanoyl-[acyl-carrier protein] <=> trans-Dodec-2-enoyl-[acp]. (3R)-3-Hydroxydodecanoyl-[acyl-carrier protein] <=> trans-Dodec-2-enoyl-[acp] + H2O (R04965, EC 4.2.1.59). Catalysed by 3-hydroxyacyl-[acyl-carrier protein] dehydratase / trans-2-decenoyl-[acyl-carrier protein] isomerase: fabA; 3-hydroxyacyl-[acyl-carrier-protein] dehydratase: fabZ.
20. trans-Dodec-2-enoyl-[acp] <=> Dodecanoyl-[acyl-carrier protein]. Dodecanoyl-[acyl-carrier protein] + NAD+ <=> trans-Dodec-2-enoyl-[acp] + NADH + H+ (R04724, EC 1.3.1.9). Catalysed by enoyl-[acyl-carrier protein] reductase / trans-2-enoyl-CoA reductase (NAD+): FM038_007660.
21. Dodecanoyl-[acyl-carrier protein] + Malonyl-[acyl-carrier protein] <=> 3-Oxotetradecanoyl-[acp]. Dodecanoyl-[acyl-carrier protein] + Malonyl-[acyl-carrier protein] <=> 3-Oxotetradecanoyl-[acp] + CO2 + Acyl-carrier protein (R04726, EC 2.3.1.179, 2.3.1.41). Catalysed by 3-oxoacyl-[acyl-carrier-protein] synthase I: fabB, FM038_023685; 3-oxoacyl-[acyl-carrier-protein] synthase II: fabF, FM038_023705.
22. 3-Oxotetradecanoyl-[acp] <=> (3R)-3-Hydroxytetradecanoyl-[acyl-carrier protein]. (3R)-3-Hydroxytetradecanoyl-[acyl-carrier protein] + NADP+ <=> 3-Oxotetradecanoyl-[acp] + NADPH + H+ (R04566, EC 1.1.1.100). Catalysed by 3-oxoacyl-[acyl-carrier protein] reductase: FM038_006945, fabG, FM038_023695.
23. (3R)-3-Hydroxytetradecanoyl-[acyl-carrier protein] <=> trans-Tetradec-2-enoyl-[acp]. (3R)-3-Hydroxytetradecanoyl-[acyl-carrier protein] <=> trans-Tetradec-2-enoyl-[acp] + H2O (R04568, EC 4.2.1.59). Catalysed by 3-hydroxyacyl-[acyl-carrier protein] dehydratase / trans-2-decenoyl-[acyl-carrier protein] isomerase: fabA; 3-hydroxyacyl-[acyl-carrier-protein] dehydratase: fabZ.
24. trans-Tetradec-2-enoyl-[acp] <=> Tetradecanoyl-[acp]. Tetradecanoyl-[acp] + NAD+ <=> trans-Tetradec-2-enoyl-[acp] + NADH + H+ (R04966, EC 1.3.1.9). Catalysed by enoyl-[acyl-carrier protein] reductase / trans-2-enoyl-CoA reductase (NAD+): FM038_007660.
25. Tetradecanoyl-[acp] + Malonyl-[acyl-carrier protein] <=> 3-Oxohexadecanoyl-[acp]. Tetradecanoyl-[acp] + Malonyl-[acyl-carrier protein] <=> 3-Oxohexadecanoyl-[acp] + CO2 + Acyl-carrier protein (R04968, EC 2.3.1.179, 2.3.1.41). Catalysed by 3-oxoacyl-[acyl-carrier-protein] synthase I: fabB, FM038_023685; 3-oxoacyl-[acyl-carrier-protein] synthase II: fabF, FM038_023705.
26. 3-Oxohexadecanoyl-[acp] <=> (3R)-3-Hydroxypalmitoyl-[acyl-carrier protein]. (3R)-3-Hydroxypalmitoyl-[acyl-carrier protein] + NADP+ <=> 3-Oxohexadecanoyl-[acp] + NADPH + H+ (R04543, EC 1.1.1.100). Catalysed by 3-oxoacyl-[acyl-carrier protein] reductase: FM038_006945, fabG, FM038_023695.
27. (3R)-3-Hydroxypalmitoyl-[acyl-carrier protein] <=> trans-Hexadec-2-enoyl-[acp]. (3R)-3-Hydroxypalmitoyl-[acyl-carrier protein] <=> trans-Hexadec-2-enoyl-[acp] + H2O (R04544, EC 4.2.1.59). Catalysed by 3-hydroxyacyl-[acyl-carrier protein] dehydratase / trans-2-decenoyl-[acyl-carrier protein] isomerase: fabA; 3-hydroxyacyl-[acyl-carrier-protein] dehydratase: fabZ.
28. trans-Hexadec-2-enoyl-[acp] <=> Hexadecanoyl-[acp]. Hexadecanoyl-[acp] + NAD+ <=> trans-Hexadec-2-enoyl-[acp] + NADH + H+ (R04969, EC 1.3.1.9). Catalysed by enoyl-[acyl-carrier protein] reductase / trans-2-enoyl-CoA reductase (NAD+): FM038_007660.

Reaction sequence 2 (genes listed for only part of it)
1. Palmitoyl-CoA <=> trans-Hexadec-2-enoyl-CoA. Palmitoyl-CoA + FAD <=> trans-Hexadec-2-enoyl-CoA + FADH2 (R01279, EC 1.3.8.7, 1.3.99.-). Catalysed by acyl-CoA dehydrogenase: FM038_018280; acyl-CoA dehydrogenase: fadE (FM038_010890), FM038_011240, FM038_016430.
2. trans-Hexadec-2-enoyl-CoA <=> (S)-3-Hydroxyhexadecanoyl-CoA. (S)-3-Hydroxyhexadecanoyl-CoA <=> trans-Hexadec-2-enoyl-CoA + H2O (R04738, EC 4.2.1.17). Catalysed by 3-hydroxyacyl-CoA dehydrogenase / enoyl-CoA hydratase / 3-hydroxybutyryl-CoA epimerase: fadJ (FM038_008240); 3-hydroxyacyl-CoA dehydrogenase / enoyl-CoA hydratase / 3-hydroxybutyryl-CoA epimerase / enoyl-CoA isomerase: fadB (FM038_000095).
3. (S)-3-Hydroxyhexadecanoyl-CoA <=> 3-Oxopalmitoyl-CoA. (S)-3-Hydroxyhexadecanoyl-CoA + NAD+ <=> 3-Oxopalmitoyl-CoA + NADH + H+ (R04737, EC 1.1.1.35). Catalysed by 3-hydroxyacyl-CoA dehydrogenase / enoyl-CoA hydratase / 3-hydroxybutyryl-CoA epimerase: fadJ; 3-hydroxyacyl-CoA dehydrogenase / enoyl-CoA hydratase / 3-hydroxybutyryl-CoA epimerase / enoyl-CoA isomerase: fadB.
4. 3-Oxopalmitoyl-CoA <=> Tetradecanoyl-CoA + Acetyl-CoA. Tetradecanoyl-CoA + Acetyl-CoA <=> CoA + 3-Oxopalmitoyl-CoA (R03991, EC 2.3.1.16). Catalysed by acetyl-CoA acyltransferase: fadA (FM038_000090), fadI (FM038_008235).
5. Tetradecanoyl-CoA <=> trans-Tetradec-2-enoyl-CoA. Tetradecanoyl-CoA + FAD <=> trans-Tetradec-2-enoyl-CoA + FADH2 (R03990, EC 1.3.8.7, 1.3.99.-). Catalysed by acyl-CoA dehydrogenase: FM038_018280; acyl-CoA dehydrogenase: fadE, FM038_011240, FM038_016430.
6. trans-Tetradec-2-enoyl-CoA <=> (S)-3-Hydroxytetradecanoyl-CoA. (S)-3-Hydroxytetradecanoyl-CoA <=> trans-Tetradec-2-enoyl-CoA + H2O (R04740, EC 4.2.1.17). Catalysed by 3-hydroxyacyl-CoA dehydrogenase / enoyl-CoA hydratase / 3-hydroxybutyryl-CoA epimerase: fadJ; 3-hydroxyacyl-CoA dehydrogenase / enoyl-CoA hydratase / 3-hydroxybutyryl-CoA epimerase / enoyl-CoA isomerase: fadB.
7. (S)-3-Hydroxytetradecanoyl-CoA <=> 3-Oxotetradecanoyl-CoA. (S)-3-Hydroxytetradecanoyl-CoA + NAD+ <=> 3-Oxotetradecanoyl-CoA + NADH (R04739, EC 1.1.1.35). Catalysed by 3-hydroxyacyl-CoA dehydrogenase / enoyl-CoA hydratase / 3-hydroxybutyryl-CoA epimerase: fadJ; 3-hydroxyacyl-CoA dehydrogenase / enoyl-CoA hydratase / 3-hydroxybutyryl-CoA epimerase / enoyl-CoA isomerase: fadB.
8. 3-Oxotetradecanoyl-CoA <=> Lauroyl-CoA + Acetyl-CoA. Lauroyl-CoA + Acetyl-CoA <=> CoA + 3-Oxotetradecanoyl-CoA (R03858, EC 2.3.1.16). Catalysed by acetyl-CoA acyltransferase: fadA, fadI.
9. Lauroyl-CoA <=> 2-trans-Dodecenoyl-CoA. Lauroyl-CoA + FAD <=> 2-trans-Dodecenoyl-CoA + FADH2 (R03857, EC 1.3.8.7, 1.3.99.-). Catalysed by acyl-CoA dehydrogenase: FM038_018280; acyl-CoA dehydrogenase: fadE, FM038_011240, FM038_016430.
10. 2-trans-Dodecenoyl-CoA <=> (S)-3-Hydroxydodecanoyl-CoA. (S)-3-Hydroxydodecanoyl-CoA <=> 2-trans-Dodecenoyl-CoA + H2O (R04170, EC 4.2.1.17). Catalysed by 3-hydroxyacyl-CoA dehydrogenase / enoyl-CoA hydratase / 3-hydroxybutyryl-CoA epimerase: fadJ; 3-hydroxyacyl-CoA dehydrogenase / enoyl-CoA hydratase / 3-hydroxybutyryl-CoA epimerase / enoyl-CoA isomerase: fadB.
11. (S)-3-Hydroxydodecanoyl-CoA <=> 3-Oxododecanoyl-CoA. (S)-3-Hydroxydodecanoyl-CoA + NAD+ <=> 3-Oxododecanoyl-CoA + NADH + H+ (R04741, EC 1.1.1.35). Catalysed by 3-hydroxyacyl-CoA dehydrogenase / enoyl-CoA hydratase / 3-hydroxybutyryl-CoA epimerase: fadJ; 3-hydroxyacyl-CoA dehydrogenase / enoyl-CoA hydratase / 3-hydroxybutyryl-CoA epimerase / enoyl-CoA isomerase: fadB.
12. 3-Oxododecanoyl-CoA <=> Decanoyl-CoA + Acetyl-CoA. Decanoyl-CoA + Acetyl-CoA <=> CoA + 3-Oxododecanoyl-CoA (R04742, EC 2.3.1.16). Catalysed by acetyl-CoA acyltransferase: fadA, fadI.
13. Decanoyl-CoA <=> trans-Dec-2-enoyl-CoA. Decanoyl-CoA + FAD <=> trans-Dec-2-enoyl-CoA + FADH2 (R04754, EC 1.3.8.7, 1.3.99.-). Catalysed by acyl-CoA dehydrogenase: FM038_018280; acyl-CoA dehydrogenase: fadE, FM038_011240, FM038_016430.
14. trans-Dec-2-enoyl-CoA <=> (S)-Hydroxydecanoyl-CoA. (S)-Hydroxydecanoyl-CoA <=> trans-Dec-2-enoyl-CoA + H2O (R04744, EC 4.2.1.17). Catalysed by 3-hydroxyacyl-CoA dehydrogenase / enoyl-CoA hydratase / 3-hydroxybutyryl-CoA epimerase: fadJ; 3-hydroxyacyl-CoA dehydrogenase / enoyl-CoA hydratase / 3-hydroxybutyryl-CoA epimerase / enoyl-CoA isomerase: fadB.
15. (S)-Hydroxydecanoyl-CoA <=> 3-Oxodecanoyl-CoA. Reaction R04743. No gene is listed for this step.
16. 3-Oxodecanoyl-CoA <=> Octanoyl-CoA + Acetyl-CoA. Octanoyl-CoA + Acetyl-CoA <=> CoA + 3-Oxodecanoyl-CoA (R03778, EC 2.3.1.16). Catalysed by acetyl-CoA acyltransferase: fadA, fadI.
17. Octanoyl-CoA <=> trans-Oct-2-enoyl-CoA. Octanoyl-CoA + FAD <=> trans-Oct-2-enoyl-CoA + FADH2 (R03777, EC 1.3.8.7, 1.3.99.-). Catalysed by acyl-CoA dehydrogenase: FM038_018280; acyl-CoA dehydrogenase: fadE, FM038_011240, FM038_016430.
18. trans-Oct-2-enoyl-CoA <=> (S)-3-Hydroxyoctanoyl-CoA. (S)-3-Hydroxyoctanoyl-CoA <=> trans-Oct-2-enoyl-CoA + H2O (R04746, EC 4.2.1.17). Catalysed by 3-hydroxyacyl-CoA dehydrogenase / enoyl-CoA hydratase / 3-hydroxybutyryl-CoA epimerase: fadJ; 3-hydroxyacyl-CoA dehydrogenase / enoyl-CoA hydratase / 3-hydroxybutyryl-CoA epimerase / enoyl-CoA isomerase: fadB.
19. (S)-3-Hydroxyoctanoyl-CoA <=> 3-Oxooctanoyl-CoA. (S)-3-Hydroxyoctanoyl-CoA + NAD+ <=> 3-Oxooctanoyl-CoA + NADH + H+ (R04745, EC 1.1.1.35). Catalysed by 3-hydroxyacyl-CoA dehydrogenase / enoyl-CoA hydratase / 3-hydroxybutyryl-CoA epimerase: fadJ; 3-hydroxyacyl-CoA dehydrogenase / enoyl-CoA hydratase / 3-hydroxybutyryl-CoA epimerase / enoyl-CoA isomerase: fadB.
20. 3-Oxooctanoyl-CoA <=> Hexanoyl-CoA + Acetyl-CoA. Hexanoyl-CoA + Acetyl-CoA <=> CoA + 3-Oxooctanoyl-CoA (R04747, EC 2.3.1.16). Catalysed by acetyl-CoA acyltransferase: fadA, fadI.
21. Hexanoyl-CoA <=> trans-Hex-2-enoyl-CoA. Hexanoyl-CoA + FAD <=> trans-Hex-2-enoyl-CoA + FADH2 (R04751, EC 1.3.8.7, 1.3.99.-). Catalysed by acyl-CoA dehydrogenase: FM038_018280; acyl-CoA dehydrogenase: fadE, FM038_011240, FM038_016430.
22. trans-Hex-2-enoyl-CoA <=> (S)-Hydroxyhexanoyl-CoA. (S)-Hydroxyhexanoyl-CoA <=> trans-Hex-2-enoyl-CoA + H2O (R04749, EC 4.2.1.17). Catalysed by 3-hydroxyacyl-CoA dehydrogenase / enoyl-CoA hydratase / 3-hydroxybutyryl-CoA epimerase: fadJ; 3-hydroxyacyl-CoA dehydrogenase / enoyl-CoA hydratase / 3-hydroxybutyryl-CoA epimerase / enoyl-CoA isomerase: fadB.
23. (S)-Hydroxyhexanoyl-CoA <=> 3-Oxohexanoyl-CoA. (S)-Hydroxyhexanoyl-CoA + NAD+ <=> 3-Oxohexanoyl-CoA + NADH + H+ (R04748, EC 1.1.1.35). Catalysed by 3-hydroxyacyl-CoA dehydrogenase / enoyl-CoA hydratase / 3-hydroxybutyryl-CoA epimerase: fadJ; 3-hydroxyacyl-CoA dehydrogenase / enoyl-CoA hydratase / 3-hydroxybutyryl-CoA epimerase / enoyl-CoA isomerase: fadB.
24. 3-Oxohexanoyl-CoA <=> Butanoyl-CoA + Acetyl-CoA. Acetyl-CoA + Butanoyl-CoA <=> CoA + 3-Oxohexanoyl-CoA (R01177, EC 2.3.1.16, 2.3.1.9). Catalysed by acetyl-CoA C-acetyltransferase: FM038_006915; acetyl-CoA acyltransferase: fadA, fadI.
25. Butanoyl-CoA <=> Crotonoyl-CoA. Butanoyl-CoA + FAD <=> FADH2 + Crotonoyl-CoA (R01175, EC 1.3.8.7, 1.3.99.-). Catalysed by acyl-CoA dehydrogenase: FM038_018280; acyl-CoA dehydrogenase: fadE, FM038_011240, FM038_016430.
26. Crotonoyl-CoA <=> (S)-3-Hydroxybutanoyl-CoA. (S)-3-Hydroxybutanoyl-CoA <=> Crotonoyl-CoA + H2O (R03026, EC 4.2.1.17). Catalysed by 3-hydroxyacyl-CoA dehydrogenase / enoyl-CoA hydratase / 3-hydroxybutyryl-CoA epimerase: fadJ; 3-hydroxyacyl-CoA dehydrogenase / enoyl-CoA hydratase / 3-hydroxybutyryl-CoA epimerase / enoyl-CoA isomerase: fadB.
27. (S)-3-Hydroxybutanoyl-CoA <=> Acetoacetyl-CoA. (S)-3-Hydroxybutanoyl-CoA + NAD+ <=> Acetoacetyl-CoA + NADH + H+ (R01975, EC 1.1.1.35). Catalysed by 3-hydroxyacyl-CoA dehydrogenase / enoyl-CoA hydratase / 3-hydroxybutyryl-CoA epimerase: fadJ; 3-hydroxyacyl-CoA dehydrogenase / enoyl-CoA hydratase / 3-hydroxybutyryl-CoA epimerase / enoyl-CoA isomerase: fadB.
28. Acetoacetyl-CoA <=> Acetyl-CoA. 2 Acetyl-CoA <=> CoA + Acetoacetyl-CoA (R00238, EC 2.3.1.16, 2.3.1.9). Catalysed by acetyl-CoA C-acetyltransferase: FM038_006915; acetyl-CoA acyltransferase: fadA, fadI.

Reaction sequence 3
1. Acetyl-CoA + Oxaloacetate <=> Citrate. Citrate + CoA <=> Acetyl-CoA + H2O + Oxaloacetate (R00351, EC 2.3.3.1, 2.3.3.5). Catalysed by citrate synthase: FM038_009160; 2-methylcitrate synthase: prpC (FM038_007005).
2. Citrate <=> Isocitrate. Citrate <=> cis-Aconitate + H2O (R01325, EC 4.2.1.3). Catalysed by aconitate hydratase 2 / 2-methylisocitrate dehydratase: acnB (FM038_001995). Then: Isocitrate <=> cis-Aconitate + H2O (R01900, EC 4.2.1.3). Catalysed by aconitate hydratase 2 / 2-methylisocitrate dehydratase: acnB. Alternatively: Citrate <=> Isocitrate (R01324, EC 4.2.1.3). Catalysed by aconitate hydratase 2 / 2-methylisocitrate dehydratase: acnB.
3. Isocitrate <=> 2-Oxoglutarate. Isocitrate + NADP+ <=> Oxalosuccinate + NADPH + H+ (R01899, EC 1.1.1.42). Catalysed by isocitrate dehydrogenase: FM038_013890. Then: Oxalosuccinate <=> 2-Oxoglutarate + CO2 (R00268, EC 1.1.1.42). Catalysed by isocitrate dehydrogenase: FM038_013890. Alternatively: Isocitrate + NADP+ <=> 2-Oxoglutarate + CO2 + NADPH + H+ (R00267, EC 1.1.1.42). Catalysed by isocitrate dehydrogenase: FM038_013890. Alternatively: Isocitrate + NAD+ <=> 2-Oxoglutarate + CO2 + NADH + H+ (R00709, EC 1.1.1.41). Catalysed by isocitrate dehydrogenase (NAD+): FM038_018145.
4. 2-Oxoglutarate + Enzyme N6-(lipoyl)lysine => [Dihydrolipoyllysine-residue succinyltransferase] S-succinyldihydrolipoyllysine. 2-Oxoglutarate + Thiamin diphosphate <=> 3-Carboxy-1-hydroxypropyl-ThPP + CO2 (R00621, EC 1.2.4.2). Catalysed by 2-oxoglutarate dehydrogenase E1 component: sucA (FM038_009185). Then: 3-Carboxy-1-hydroxypropyl-ThPP + Enzyme N6-(lipoyl)lysine <=> [Dihydrolipoyllysine-residue succinyltransferase] S-succinyldihydrolipoyllysine + Thiamin diphosphate (R03316, EC 1.2.4.2). Catalysed by 2-oxoglutarate dehydrogenase E1 component: sucA. Alternatively: 2-Oxoglutarate + Enzyme N6-(lipoyl)lysine <=> [Dihydrolipoyllysine-residue succinyltransferase] S-succinyldihydrolipoyllysine + CO2 (R01700, EC 1.2.4.2). Catalysed by 2-oxoglutarate dehydrogenase E1 component: sucA.
5. [Dihydrolipoyllysine-residue succinyltransferase] S-succinyldihydrolipoyllysine => Succinyl-CoA + Enzyme N6-(dihydrolipoyl)lysine. Succinyl-CoA + Enzyme N6-(dihydrolipoyl)lysine <=> CoA + [Dihydrolipoyllysine-residue succinyltransferase] S-succinyldihydrolipoyllysine (R02570, EC 2.3.1.61). Catalysed by 2-oxoglutarate dehydrogenase E2 component (dihydrolipoamide succinyltransferase): odhB (FM038_009190).
6. Enzyme N6-(dihydrolipoyl)lysine <=> Enzyme N6-(lipoyl)lysine. Enzyme N6-(dihydrolipoyl)lysine + NAD+ <=> Enzyme N6-(lipoyl)lysine + NADH + H+ (R07618, EC 1.8.1.4). Catalysed by dihydrolipoyl dehydrogenase: lpdA (FM038_001965).
7. Succinyl-CoA <=> Succinate. ATP + Succinate + CoA <=> ADP + Orthophosphate + Succinyl-CoA (R00405, EC 6.2.1.5). Catalysed by succinyl-CoA synthetase alpha subunit: sucD (FM038_009200); succinyl-CoA synthetase beta subunit: sucC (FM038_009195).
8. Succinate <=> Fumarate. Quinone + Succinate <=> Hydroquinone + Fumarate (R02164, EC 1.3.5.1). Catalysed by succinate dehydrogenase flavoprotein subunit: FM038_002580; succinate dehydrogenase flavoprotein subunit: sdhA (FM038_009175); succinate dehydrogenase iron-sulfur subunit: FM038_009180; succinate dehydrogenase cytochrome b subunit: sdhC (FM038_009165); succinate dehydrogenase membrane anchor subunit: sdhD (FM038_009170); succinate dehydrogenase iron-sulfur subunit: FM038_002585; succinate dehydrogenase subunit C: FM038_002570, FM038_002575.
9. Fumarate <=> (S)-Malate. (S)-Malate <=> Fumarate + H2O (R01082, EC 4.2.1.2). Catalysed by fumarate hydratase, class I: FM038_012820; fumarate hydratase, class II: FM038_021805.
10. (S)-Malate <=> Oxaloacetate. (S)-Malate + NAD+ <=> Oxaloacetate + NADH + H+ (R00342, EC 1.1.1.37). Catalysed by malate dehydrogenase: mdh (FM038_004780).

Reaction sequence 4 (genes listed for only part of it)
1. GTP <=> Formamidopyrimidine nucleoside triphosphate. GTP + H2O <=> Formamidopyrimidine nucleoside triphosphate (R00428, EC 3.5.4.16). Catalysed by GTP cyclohydrolase IA: folE (FM038_001650).
2. Formamidopyrimidine nucleoside triphosphate <=> 2,5-Diaminopyrimidine nucleoside triphosphate. Formamidopyrimidine nucleoside triphosphate + H2O <=> 2,5-Diaminopyrimidine nucleoside triphosphate + Formate (R05046, EC 3.5.4.16). Catalysed by GTP cyclohydrolase IA: folE.
3. 2,5-Diaminopyrimidine nucleoside triphosphate <=> 2,5-Diamino-6-(5'-triphosphoryl-3',4'-trihydroxy-2'-oxopentyl)-amino-4-oxopyrimidine (R05048, EC 3.5.4.16). Catalysed by GTP cyclohydrolase IA: folE.
4. 2,5-Diamino-6-(5'-triphosphoryl-3',4'-trihydroxy-2'-oxopentyl)-amino-4-oxopyrimidine <=> 7,8-Dihydroneopterin 3'-triphosphate. 7,8-Dihydroneopterin 3'-triphosphate + H2O <=> 2,5-Diamino-6-(5'-triphosphoryl-3',4'-trihydroxy-2'-oxopentyl)-amino-4-oxopyrimidine (R04639, EC 3.5.4.16). Catalysed by GTP cyclohydrolase IA: folE.
5. 7,8-Dihydroneopterin 3'-triphosphate <=> Dihydroneopterin phosphate. Reaction R04638. No gene is listed for this step.
6. Dihydroneopterin phosphate <=> 7,8-Dihydroneopterin. Reaction R04621. No gene is listed for this step.
* Alternative to steps 5-6: 7,8-Dihydroneopterin 3'-triphosphate <=> 7,8-Dihydroneopterin. 7,8-Dihydroneopterin 3'-triphosphate + 3 H2O <=> 7,8-Dihydroneopterin + 3 Orthophosphate (R04620, EC 3.1.3.1). Catalysed by alkaline phosphatase: FM038_003505, FM038_005525, FM038_006485, FM038_006490; alkaline phosphatase D: FM038_004585.
7. 7,8-Dihydroneopterin <=> 6-(Hydroxymethyl)-7,8-dihydropterin. 7,8-Dihydroneopterin <=> Glycolaldehyde + 6-(Hydroxymethyl)-7,8-dihydropterin (R03504, EC 4.1.2.25). Catalysed by 7,8-dihydroneopterin aldolase/epimerase/oxygenase: folB (FM038_005410).
8. 6-(Hydroxymethyl)-7,8-dihydropterin <=> 6-Hydroxymethyl-7,8-dihydropterin diphosphate. ATP + 6-(Hydroxymethyl)-7,8-dihydropterin <=> AMP + 6-Hydroxymethyl-7,8-dihydropterin diphosphate (R03503, EC 2.7.6.3). Catalysed by 2-amino-4-hydroxy-6-hydroxymethyldihydropteridine diphosphokinase: folK (FM038_003875), folK (FM038_005415).
9. From the product of step 7: 6-(Hydroxymethyl)-7,8-dihydropterin <=> Dihydropteroate. 6-(Hydroxymethyl)-7,8-dihydropterin + 4-Aminobenzoate <=> Dihydropteroate + H2O (R03066, EC 2.5.1.15). Catalysed by dihydropteroate synthase: folP (FM038_018565).
10. From the product of step 8: 6-Hydroxymethyl-7,8-dihydropterin diphosphate <=> Dihydropteroate. 6-Hydroxymethyl-7,8-dihydropterin diphosphate + 4-Aminobenzoate <=> Diphosphate + Dihydropteroate (R03067, EC 2.5.1.15). Catalysed by dihydropteroate synthase: folP.
11. Dihydropteroate <=> Dihydrofolate. ATP + Dihydropteroate + L-Glutamate <=> ADP + Orthophosphate + Dihydrofolate (R02237, EC 6.3.2.12, 6.3.2.17). Catalysed by dihydrofolate synthase / folylpolyglutamate synthase: folC (FM038_008380).
12. Dihydrofolate <=> Tetrahydrofolate. Tetrahydrofolate + NAD+ <=> Dihydrofolate + NADH + H+ (R00936, EC 1.5.1.3). Catalysed by dihydrofolate reductase: folA (FM038_004815). Alternatively: Tetrahydrofolate + NADP+ <=> Dihydrofolate + NADPH + H+ (R00939, EC 1.5.1.3). Catalysed by dihydrofolate reductase: folA.

Reaction sequence 5
1. beta-D-Glucose 6-phosphate <=> D-Glucono-1,5-lactone 6-phosphate. beta-D-Glucose 6-phosphate + NADP+ <=> D-Glucono-1,5-lactone 6-phosphate + NADPH + H+ (R02736, EC 1.1.1.363, 1.1.1.49). Catalysed by glucose-6-phosphate 1-dehydrogenase: zwf (FM038_011255). Alternatively: beta-D-Glucose 6-phosphate + NAD+ <=> D-Glucono-1,5-lactone 6-phosphate + NADH + H+ (R10907, EC 1.1.1.363). Catalysed by glucose-6-phosphate 1-dehydrogenase: zwf.
2. D-Glucono-1,5-lactone 6-phosphate <=> 6-Phospho-D-gluconate. D-Glucono-1,5-lactone 6-phosphate + H2O <=> 6-Phospho-D-gluconate (R02035, EC 3.1.1.31). Catalysed by 6-phosphogluconolactonase: pgl (FM038_011260).
3. 6-Phospho-D-gluconate <=> D-Ribulose 5-phosphate. 6-Phospho-D-gluconate + NADP+ <=> D-Ribulose 5-phosphate + CO2 + NADPH + H+ (R01528, EC 1.1.1.44). Catalysed by 6-phosphogluconate dehydrogenase: gndA (FM038_006815). Alternatively: 6-Phospho-D-gluconate + NAD+ <=> D-Ribulose 5-phosphate + CO2 + NADH + H+ (R10221, EC 1.1.1.343). Catalysed by 6-phosphogluconate dehydrogenase: gndA.
4. D-Ribulose 5-phosphate <=> D-Xylulose 5-phosphate (R01529, EC 5.1.3.1). Catalysed by ribulose-phosphate 3-epimerase: rpe (FM038_023315).
5. From the product of step 3: D-Ribulose 5-phosphate <=> D-Ribose 5-phosphate. D-Ribose 5-phosphate <=> D-Ribulose 5-phosphate (R01056, EC 5.3.1.6). Catalysed by ribose 5-phosphate isomerase A: rpiA (FM038_004550).
6. D-Ribose 5-phosphate + D-Xylulose 5-phosphate <=> Sedoheptulose 7-phosphate + D-Glyceraldehyde 3-phosphate. Sedoheptulose 7-phosphate + D-Glyceraldehyde 3-phosphate <=> D-Ribose 5-phosphate + D-Xylulose 5-phosphate (R01641, EC 2.2.1.1). Catalysed by transketolase: tkt (FM038_004390).
7. Sedoheptulose 7-phosphate + D-Glyceraldehyde 3-phosphate <=> D-Erythrose 4-phosphate + D-Fructose 6-phosphate (R08575, EC 2.2.1.2). Catalysed by transaldolase: tal (FM038_006110).
8. D-Erythrose 4-phosphate + D-Xylulose 5-phosphate <=> D-Fructose 6-phosphate + D-Glyceraldehyde 3-phosphate. D-Fructose 6-phosphate + D-Glyceraldehyde 3-phosphate <=> D-Erythrose 4-phosphate + D-Xylulose 5-phosphate (R01067, EC 2.2.1.1). Catalysed by transketolase: tkt.
9. D-Fructose 6-phosphate <=> alpha-D-Glucose 6-phosphate. alpha-D-Glucose 6-phosphate <=> D-Fructose 6-phosphate (R13199, EC 5.3.1.9). Catalysed by glucose-6-phosphate isomerase: pgi (FM038_006105).
10. alpha-D-Glucose 6-phosphate <=> beta-D-Glucose 6-phosphate (R02739, EC 5.1.3.15, 5.3.1.9). Catalysed by glucose-6-phosphate 1-epimerase: FM038_009660; glucose-6-phosphate isomerase: pgi.

Reaction sequence 6
1. Pyruvate <=> (S)-2-Acetolactate. (S)-2-Acetolactate + CO2 <=> 2 Pyruvate (R00226, EC 2.2.1.6). Catalysed by acetolactate synthase I/II/III large subunit: ilvG (FM038_002305), FM038_009905, FM038_019225; acetolactate synthase I/III small subunit: ilvN (FM038_009900); acetolactate synthase II small subunit: ilvM (FM038_002310).
2. (S)-2-Acetolactate <=> 3-Hydroxy-3-methyl-2-oxobutanoic acid (R05071, EC 1.1.1.86). Catalysed by ketol-acid reductoisomerase: ilvC (FM038_002295).
3. 3-Hydroxy-3-methyl-2-oxobutanoic acid => (R)-2,3-Dihydroxy-3-methylbutanoate. (R)-2,3-Dihydroxy-3-methylbutanoate + NADP+ <=> 3-Hydroxy-3-methyl-2-oxobutanoic acid + NADPH + H+ (R04440, EC 1.1.1.86). Catalysed by ketol-acid reductoisomerase: ilvC.
* Alternative to steps 2-3: (S)-2-Acetolactate => (R)-2,3-Dihydroxy-3-methylbutanoate. (R)-2,3-Dihydroxy-3-methylbutanoate + NADP+ <=> (S)-2-Acetolactate + NADPH + H+ (R04439, EC 1.1.1.86). Catalysed by ketol-acid reductoisomerase: ilvC.
4. (R)-2,3-Dihydroxy-3-methylbutanoate <=> 3-Methyl-2-oxobutanoic acid. (R)-2,3-Dihydroxy-3-methylbutanoate <=> 3-Methyl-2-oxobutanoic acid + H2O (R04441, EC 4.2.1.9). Catalysed by dihydroxy-acid dehydratase: ilvD (FM038_002320).
5. 3-Methyl-2-oxobutanoic acid <=> L-Valine. L-Valine + 2-Oxoglutarate <=> 3-Methyl-2-oxobutanoic acid + L-Glutamate (R01214, EC 2.6.1.42). Catalysed by branched-chain amino acid aminotransferase: FM038_002315, FM038_022905.
6. New starting compound: 2-Oxobutanoate <=> (S)-2-Aceto-2-hydroxybutanoate. Pyruvate + 2-Oxobutanoate <=> (S)-2-Aceto-2-hydroxybutanoate + CO2 (R08648, EC 2.2.1.6). Catalysed by acetolactate synthase I/II/III large subunit: ilvG, FM038_009905, FM038_019225; acetolactate synthase I/III small subunit: ilvN; acetolactate synthase II small subunit: ilvM.
7. (S)-2-Aceto-2-hydroxybutanoate <=> (R)-3-Hydroxy-3-methyl-2-oxopentanoate (R05069, EC 1.1.1.86). Catalysed by ketol-acid reductoisomerase: ilvC.
8. (R)-3-Hydroxy-3-methyl-2-oxopentanoate => (R)-2,3-Dihydroxy-3-methylpentanoate. (R)-2,3-Dihydroxy-3-methylpentanoate + NADP+ <=> (R)-3-Hydroxy-3-methyl-2-oxopentanoate + NADPH + H+ (R05068, EC 1.1.1.86). Catalysed by ketol-acid reductoisomerase: ilvC.
9. (R)-2,3-Dihydroxy-3-methylpentanoate <=> (S)-3-Methyl-2-oxopentanoic acid. (R)-2,3-Dihydroxy-3-methylpentanoate <=> (S)-3-Methyl-2-oxopentanoic acid + H2O (R05070, EC 4.2.1.9). Catalysed by dihydroxy-acid dehydratase: ilvD.
10. (S)-3-Methyl-2-oxopentanoic acid <=> L-Isoleucine. L-Isoleucine + 2-Oxoglutarate <=> (S)-3-Methyl-2-oxopentanoic acid + L-Glutamate (R02199, EC 2.6.1.42). Catalysed by branched-chain amino acid aminotransferase: FM038_002315, FM038_022905.

Reaction sequence 7
1. L-Glutamate <=> L-Glutamyl-tRNA(Glu). tRNA(Glu) + L-Glutamate + ATP <=> L-Glutamyl-tRNA(Glu) + Diphosphate + AMP (R05578, EC 6.1.1.17). Catalysed by glutamyl-tRNA synthetase: gltX (FM038_015165).
2. L-Glutamyl-tRNA(Glu) <=> (S)-4-Amino-5-oxopentanoate. L-Glutamyl-tRNA(Glu) + NADPH + H+ <=> (S)-4-Amino-5-oxopentanoate + tRNA(Glu) + NADP+ (R04109, EC 1.2.1.70). Catalysed by glutamyl-tRNA reductase: hemA (FM038_25900).
3. (S)-4-Amino-5-oxopentanoate <=> 5-Aminolevulinate. 5-Aminolevulinate <=> (S)-4-Amino-5-oxopentanoate (R02272, EC 5.4.3.8). Catalysed by glutamate-1-semialdehyde 2,1-aminomutase: hemL (FM038_005465), FM038_019625.
4. 5-Aminolevulinate <=> Porphobilinogen. 2 5-Aminolevulinate <=> Porphobilinogen + 2 H2O (R00036, EC 4.2.1.24). Catalysed by porphobilinogen synthase: hemB (FM038_002630).
5. Porphobilinogen <=> Hydroxymethylbilane. 4 Porphobilinogen + H2O <=> Hydroxymethylbilane + 4 Ammonia (R00084, EC 2.5.1.61). Catalysed by hydroxymethylbilane synthase: hemC (FM038_002510).
6. Hydroxymethylbilane <=> Uroporphyrinogen III. Hydroxymethylbilane <=> Uroporphyrinogen III + H2O (R03165, EC 4.2.1.75). Catalysed by uroporphyrinogen-III synthase: FM038_002505.
7. Uroporphyrinogen III <=> Coproporphyrinogen III. Uroporphyrinogen III <=> Coproporphyrinogen III + 4 CO2 (R03197, EC 4.1.1.37). Catalysed by uroporphyrinogen decarboxylase: hemE (FM038_002010).
8. Coproporphyrinogen III <=> Protoporphyrinogen IX. Coproporphyrinogen III + Oxygen <=> Protoporphyrinogen IX + 2 CO2 + 2 H2O (R03220, EC 1.3.3.3). Catalysed by coproporphyrinogen III oxidase: hemF (FM038_000205). Alternatively: Coproporphyrinogen III + 2 S-Adenosyl-L-methionine <=> Protoporphyrinogen IX + 2 CO2 + 2 L-Methionine + 2 5'-Deoxyadenosine (R06895, EC 1.3.98.3). Catalysed by oxygen-independent coproporphyrinogen III oxidase: hemN (FM038_000490).
9. Protoporphyrinogen IX <=> Protoporphyrin. Protoporphyrinogen IX + 3 Quinone <=> Protoporphyrin + 3 Hydroquinone (R09489, EC 1.3.5.3). Catalysed by menaquinone-dependent protoporphyrinogen oxidase: hemG (FM038_000115), hemG (FM038_000140), hemG (FM038_020585).
10. Protoporphyrin <=> Heme. Protoporphyrin + Fe2+ <=> Heme + 2 H+ (R00310, EC 4.98.1.1). Catalysed by protoporphyrin/coproporphyrin ferrochelatase: hemH (FM038_009010).

This pathway is Metabolic pathways - Shewanella eurypsychrophilus.
KEGG pathway seur01100
Class: Pathway map
